AGORA2 Pseudomonas aeruginosa XMG: Tryptophan metabolism
Organism: Pseudomonas aeruginosa XMG
20 reactions and 55 genes.
Reactions are grouped by the subsystem they have in other AGORA2 strains.

1. 5-Hydroxy-L-Tryptophan Decarboxy-Lyase (5HLTDL), EC 4.1.1.28
   5-hydroxy-L-tryptophan + H+ => CO2 + Serotonin  (cytoplasm)
   Genes: WP_003163255.1 or W9W_RS0119790

2. 5-Hydroxyindoleacetaldehyde:Oxygen Oxidoreductase (5HOXINDACTO2OX), EC 1.2.3.1
   (5-hydroxyindol-3-yl)acetaldehyde + H2O + O2 => 5-Hydroxyindoleacetate + Hydrogen peroxide + H+  (cytoplasm)
   Genes: WP_017002526.1 or WP_017002237.1

3. 5-Hydroxykynurenamine Decarboxy-Lyase (5HXKYNDCL), EC 4.1.1.28
   5-hydroxykynurenine + H+ => 5-Hydroxykynurenamine + CO2  (cytoplasm)
   Genes: WP_003163255.1 or W9W_RS0119790

4. Acetyl Coenzyme A C-Acetyltransferase (ACACT1r), EC 2.3.1.9
   2 Acetyl-CoA <=> Acetoacetyl-CoA + CoA  (cytoplasm)
   Genes: W9W_RS0113375 or W9W_RS0118865 or W9W_RS0128495 or W9W_RS0104750 or WP_003113978.1 or W9W_RS0107315 or W9W_RS0105125 or W9W_RS0130040 or W9W_RS0120960 or W9W_RS0119300 or W9W_RS0107315 or WP_017002166.1 or WP_003102247.1 or W9W_RS0122405 or W9W_RS0105125 or W9W_RS0120960 or WP_017001493.1 or WP_003121716.1 or W9W_RS0113375 or W9W_RS0118865 or W9W_RS0128495 or W9W_RS0104750 or WP_003087747.1 or WP_017002178.1

5. anthranilate synthase (ANS), EC 4.1.3.27
   chorismate + L-glutamine => anthranilate + L-glutamate + H+ + Pyruvate  (cytoplasm)
   Genes: 1169413.3.4334_1.peg or 1169413.3.4553_1.peg or 1169413.3.4575_2.peg

6. anthranilate phosphoribosyltransferase (ANPRT), EC 2.4.2.18
   anthranilate + 5-Phospho-alpha-D-ribose 1-diphosphate => Diphosphate + N-(5-Phospho-D-ribosyl)anthranilate  (cytoplasm)
   Genes: 1169413.3.4576_5.peg

7. phosphoribosylanthranilate isomerase (PRAI), EC 5.3.1.24
   N-(5-Phospho-D-ribosyl)anthranilate <=> 1-(2-Carboxyphenylamino)-1-deoxy-D-ribulose 5-phosphate  (cytoplasm)
   Genes: 1169413.3.1691_6.peg

8. indole-3-glycerol-phosphate synthase (IGPS), EC 4.1.1.48
   1-(2-Carboxyphenylamino)-1-deoxy-D-ribulose 5-phosphate + H+ => C-(3-Indolyl)-glycerol 3-phosphate + CO2 + H2O  (cytoplasm)
   Genes: 1169413.3.4577_9.peg

9. tryptophan synthase (indoleglycerol phosphate) (TRPS1), EC 4.2.1.20
   C-(3-Indolyl)-glycerol 3-phosphate + L-serine => Glyceraldehyde 3-phosphate + H2O + L-tryptophan  (cytoplasm)
   Genes: 1169413.3.2900_10.peg or 1169413.3.2901_11.peg

10. (1S,2R)-1-C-(indol-3-yl)glycerol 3-phosphate (TRPS3r), EC 4.2.1.20
   C-(3-Indolyl)-glycerol 3-phosphate <=> Glyceraldehyde 3-phosphate + Indole  (cytoplasm)
   Genes: (W9W_RS0114860 and W9W_RS0114865) or W9W_RS0100630

11. tryptophan synthase (indole) (TRPS2), EC 4.2.1.122, 4.2.1.20
   Indole + L-serine => H2O + L-tryptophan  (cytoplasm)
   Genes: (W9W_RS0114865 and W9W_RS0114860) or W9W_RS0100630

12. L-Tryptophan Decarboxy-Lyase (LTDCL), EC 4.1.1.28
   H+ + L-tryptophan => CO2 + Tryptamine  (cytoplasm)
   Genes: WP_003163255.1 or W9W_RS0119790

13. L-Tryptophan:Oxygen 2, 3-Oxidoreductase (Decyclizing) (TRPO2), EC 1.13.11.11, 1.13.11.52
   O2 + L-tryptophan => N-formyl-L-kynurenine  (cytoplasm)
   Genes: WP_003090069.1 or W9W_RS0113525 or W9W_RS0113525 or WP_003090069.1

14. N-Formyl-L-Kynurenine Amidohydrolase (FKYNH), EC 3.5.1.9
   N-formyl-L-kynurenine + H2O => L-kynurenine + Formate + H+  (cytoplasm)
   Genes: W9W_RS0117960 or WP_003114853.1

15. anthranilate synthase 2 (ANS2), EC 4.1.3.27
   chorismate + Ammonium => anthranilate + H2O + H+ + Pyruvate  (cytoplasm)
   Genes: ((W9W_RS0122320 or W9W_RS0123510) and (W9W_RS0122325 or W9W_RS0123625)) or WP_017002473.1 or W9W_RS0126380

16. 5-(2-Formylethyl)-4,6-dihydroxypicolinate: NADP+ Oxidoreductase (FEDHPNTOR)
   5-(beta-Formylethyl)-4,6-dihydroxypicolinate + H2O + NADP+ <=> 5-(beta-Carboxyethyl)-4,6-dihydroxypicolinate + 2 H+ + NADPH  (cytoplasm)
   Genes: WP_003111187.1 or W9W_RS0108755 or W9W_RS0112560

17. 5-(2-Formylethyl)-4,6-dihydroxypicolinate: NAD+ Oxidoreductase (FEDHPOR)
   5-(beta-Formylethyl)-4,6-dihydroxypicolinate + H2O + NAD+ <=> 5-(beta-Carboxyethyl)-4,6-dihydroxypicolinate + 2 H+ + NADH  (cytoplasm)
   Genes: W9W_RS0112560 or WP_003111187.1 or W9W_RS0108755

18. 3-Hydroxy-L-Kynurenine Hydrolase (HKYNH), EC 3.7.1.3
   H2O + 3-hydroxy-L-kynurenine => 3-hydroxyanthranilate + L-alanine  (cytoplasm)
   Genes: W9W_RS0117955

19. Catalase (HMR_4227), EC 1.11.1.6
   2 3-hydroxyanthranilate + 4 O2 => Cinnavalininate + 2 Hydrogen peroxide + 4 H+ + 2 superoxide  (cytoplasm)
   Genes: WP_003117388.1 or W9W_RS0128845 or WP_003103909.1 or W9W_RS0127715 or W9W_RS0124135 or WP_003094881.1 or W9W_RS0121395

20. Picolinic Acid Decarboxylase (PCLAD), EC 4.1.1.45
   cis,cis-2-amino-3-(3-oxoprop-1-enyl)but-2-enedioate + H+ => 2-aminomuconate 6-semialdehyde(1-) + CO2  (cytoplasm)
   Genes: WP_003141918.1 or W9W_RS0109590

Genes: WP_003163255.1, W9W_RS0119790, WP_017002526.1, WP_017002237.1, W9W_RS0113375, W9W_RS0118865, W9W_RS0128495, W9W_RS0104750, WP_003113978.1, W9W_RS0107315, W9W_RS0105125, W9W_RS0130040, W9W_RS0120960, W9W_RS0119300, WP_017002166.1, WP_003102247.1, W9W_RS0122405, WP_017001493.1, WP_003121716.1, WP_003087747.1, WP_017002178.1, 1169413.3.4576_5.peg, 1169413.3.4334_1.peg, 1169413.3.4553_1.peg, 1169413.3.4575_2.peg, W9W_RS0122320, W9W_RS0123510, W9W_RS0122325, W9W_RS0123625, WP_017002473.1, W9W_RS0126380, WP_003111187.1, W9W_RS0108755, W9W_RS0112560, W9W_RS0117960, WP_003114853.1, W9W_RS0117955, WP_003117388.1, W9W_RS0128845, WP_003103909.1, W9W_RS0127715, W9W_RS0124135, WP_003094881.1, W9W_RS0121395, 1169413.3.4577_9.peg, WP_003141918.1, W9W_RS0109590, 1169413.3.1691_6.peg, WP_003090069.1, W9W_RS0113525, 1169413.3.2900_10.peg, 1169413.3.2901_11.peg, W9W_RS0114865, W9W_RS0114860, W9W_RS0100630